Folate biosynthesis - Helicobacter pylori Shi417
KEGG pathway hhr00790
Organism: Helicobacter pylori Shi417 (Prokaryotes > Bacteria > Campylobacterota > Helicobacter)
Projected from a reference pathway through KEGG orthologs, so not all of it need apply to this organism.
Class: Metabolism > Metabolism of cofactors and vitamins

PreQ1 biosynthesis, GTP => 7-Aminomethyl-7-deazaguanine (module M00988, complete in this genome)
1. GTP => Formamidopyrimidine nucleoside triphosphate. GTP + H2O <=> Formamidopyrimidine nucleoside triphosphate (R00428, EC 3.5.4.16). Catalysed by GTP cyclohydrolase IA: folE (HPSH417_04505); GTP cyclohydrolase I: HPSH417_04675.
2. Formamidopyrimidine nucleoside triphosphate => 2,5-Diaminopyrimidine nucleoside triphosphate. Formamidopyrimidine nucleoside triphosphate + H2O <=> 2,5-Diaminopyrimidine nucleoside triphosphate + Formate (R05046, EC 3.5.4.16). Catalysed by GTP cyclohydrolase IA: folE; GTP cyclohydrolase I: HPSH417_04675.
3. 2,5-Diaminopyrimidine nucleoside triphosphate <=> 2,5-Diamino-6-(5'-triphosphoryl-3',4'-trihydroxy-2'-oxopentyl)-amino-4-oxopyrimidine (R05048, EC 3.5.4.16). Catalysed by GTP cyclohydrolase IA: folE; GTP cyclohydrolase I: HPSH417_04675.
4. 2,5-Diamino-6-(5'-triphosphoryl-3',4'-trihydroxy-2'-oxopentyl)-amino-4-oxopyrimidine => 7,8-Dihydroneopterin 3'-triphosphate. 7,8-Dihydroneopterin 3'-triphosphate + H2O <=> 2,5-Diamino-6-(5'-triphosphoryl-3',4'-trihydroxy-2'-oxopentyl)-amino-4-oxopyrimidine (R04639, EC 3.5.4.16). Catalysed by GTP cyclohydrolase IA: folE; GTP cyclohydrolase I: HPSH417_04675.
5. 7,8-Dihydroneopterin 3'-triphosphate => 6-Carboxy-5,6,7,8-tetrahydropterin. 7,8-Dihydroneopterin 3'-triphosphate + H2O <=> 6-Carboxy-5,6,7,8-tetrahydropterin + Acetaldehyde + Triphosphate (R09959, EC 4.1.2.50). Catalysed by 6-pyruvoyltetrahydropterin/6-carboxytetrahydropterin synthase: HPSH417_04525.
6. 6-Carboxy-5,6,7,8-tetrahydropterin => 7-Carboxy-7-carbaguanine. 6-Carboxy-5,6,7,8-tetrahydropterin <=> 7-Carboxy-7-carbaguanine + Ammonia (R10002, EC 4.3.99.3). Catalysed by 7-carboxy-7-deazaguanine synthase: HPSH417_04530.
7. 7-Carboxy-7-carbaguanine => 7-Cyano-7-carbaguanine. 2 ATP + Ammonia + 7-Carboxy-7-carbaguanine <=> 2 AMP + 2 Diphosphate + 7-Cyano-7-carbaguanine (R09978, EC 6.3.4.20). Catalysed by 7-cyano-7-deazaguanine synthase: HPSH417_03095.
8. 7-Cyano-7-carbaguanine => 7-Aminomethyl-7-carbaguanine. 7-Aminomethyl-7-carbaguanine + 2 NADP+ <=> 7-Cyano-7-carbaguanine + 2 NADPH + 2 H+ (R07605, EC 1.7.1.13). Catalysed by 7-cyano-7-deazaguanine reductase: HPSH417_06860.

Molybdenum cofactor biosynthesis, GTP => molybdenum cofactor (module M00880, complete in this genome)
1. GTP => (8S)-3',8-Cyclo-7,8-dihydroguanosine 5'-triphosphate. GTP + S-Adenosyl-L-methionine + Reduced acceptor <=> (8S)-3',8-Cyclo-7,8-dihydroguanosine 5'-triphosphate + 5'-Deoxyadenosine + L-Methionine + Acceptor (R09394, EC 4.1.99.22). Catalysed by GTP 3',8-cyclase: moaA (HPSH417_03720).
2. (8S)-3',8-Cyclo-7,8-dihydroguanosine 5'-triphosphate => Precursor Z. (8S)-3',8-Cyclo-7,8-dihydroguanosine 5'-triphosphate + H2O <=> Precursor Z + Diphosphate (R11372, EC 4.6.1.17). Catalysed by cyclic pyranopterin monophosphate synthase: moaC (HPSH417_03860).
3. Precursor Z => Molybdopterin. Precursor Z + 2 Thiocarboxy-[sulfur-carrier protein] <=> Molybdopterin + 2 Sulfur-carrier protein (R09395, EC 2.8.1.12). Catalysed by molybdopterin synthase catalytic subunit: HPSH417_03870.
4. Molybdopterin => Adenylated molybdopterin. ATP + Molybdopterin <=> Diphosphate + Adenylated molybdopterin (R09726, EC 2.7.7.75). Catalysed by molybdopterin adenylyltransferase: mogA (HPSH417_03865).
5. Adenylated molybdopterin => Molybdoenzyme molybdenum cofactor. Adenylated molybdopterin + Molybdate <=> Molybdoenzyme molybdenum cofactor + AMP + H2O (R09735, EC 2.10.1.1). Catalysed by molybdopterin molybdotransferase: HPSH417_00845.

Tetrahydrofolate biosynthesis, GTP => THF (module M00126, partly present)
1. GTP => Formamidopyrimidine nucleoside triphosphate. Reaction R00428 (folE, HPSH417_04675), as in step 1 of module M00988.
2. Formamidopyrimidine nucleoside triphosphate => 2,5-Diaminopyrimidine nucleoside triphosphate. Reaction R05046 (folE, HPSH417_04675), as in step 2 of module M00988.
3. 2,5-Diaminopyrimidine nucleoside triphosphate => 2,5-Diamino-6-(5'-triphosphoryl-3',4'-trihydroxy-2'-oxopentyl)-amino-4-oxopyrimidine. Reaction R05048 (folE, HPSH417_04675), as in step 3 of module M00988.
4. 2,5-Diamino-6-(5'-triphosphoryl-3',4'-trihydroxy-2'-oxopentyl)-amino-4-oxopyrimidine => 7,8-Dihydroneopterin 3'-triphosphate. Reaction R04639 (folE, HPSH417_04675), as in step 4 of module M00988.
5. 7,8-Dihydroneopterin 3'-triphosphate => Dihydroneopterin phosphate. Reaction R04638. No gene is listed for this step.
6. Dihydroneopterin phosphate => 7,8-Dihydroneopterin. Reaction R04621. No gene is listed for this step.
7. 7,8-Dihydroneopterin => 6-(Hydroxymethyl)-7,8-dihydropterin. 7,8-Dihydroneopterin <=> Glycolaldehyde + 6-(Hydroxymethyl)-7,8-dihydropterin (R03504, EC 4.1.2.25). Catalysed by 7,8-dihydroneopterin aldolase/epimerase/oxygenase: HPSH417_07370.
8. 6-(Hydroxymethyl)-7,8-dihydropterin => 6-Hydroxymethyl-7,8-dihydropterin diphosphate. ATP + 6-(Hydroxymethyl)-7,8-dihydropterin <=> AMP + 6-Hydroxymethyl-7,8-dihydropterin diphosphate (R03503, EC 2.7.6.3). Catalysed by 2-amino-4-hydroxy-6-hydroxymethyldihydropteridine diphosphokinase: HPSH417_02055.
9. From the product of step 7: 6-(Hydroxymethyl)-7,8-dihydropterin => Dihydropteroate. 6-(Hydroxymethyl)-7,8-dihydropterin + 4-Aminobenzoate <=> Dihydropteroate + H2O (R03066, EC 2.5.1.15). Catalysed by dihydropteroate synthase: HPSH417_06040.
10. From the product of step 8: 6-Hydroxymethyl-7,8-dihydropterin diphosphate => Dihydropteroate. 6-Hydroxymethyl-7,8-dihydropterin diphosphate + 4-Aminobenzoate <=> Diphosphate + Dihydropteroate (R03067, EC 2.5.1.15). Catalysed by dihydropteroate synthase: HPSH417_06040.
11. Dihydropteroate => Dihydrofolate. ATP + Dihydropteroate + L-Glutamate <=> ADP + Orthophosphate + Dihydrofolate (R02237, EC 6.3.2.12, 6.3.2.17). Catalysed by dihydrofolate synthase / folylpolyglutamate synthase: HPSH417_07845.
12. Dihydrofolate <=> Tetrahydrofolate. Reaction R00936 or R00939. No gene is listed for this step.

Further reactions
  GTP => 2,5-Diamino-6-(5-phospho-D-ribosylamino)pyrimidin-4(3H)-one. GTP + 4 H2O <=> Formate + 2,5-Diamino-6-(5-phospho-D-ribosylamino)pyrimidin-4(3H)-one + 2 Orthophosphate (R00425, EC 3.5.4.25). Catalysed by GTP cyclohydrolase II: ribA (HPSH417_03880); 3,4-dihydroxy 2-butanone 4-phosphate synthase / GTP cyclohydrolase II: HPSH417_03890.
  7,8-Dihydroneopterin 3'-triphosphate => 6-Pyruvoyltetrahydropterin. 7,8-Dihydroneopterin 3'-triphosphate <=> 6-Pyruvoyltetrahydropterin + Triphosphate (R04286, EC 4.2.3.12). Catalysed by 6-pyruvoyltetrahydropterin/6-carboxytetrahydropterin synthase: HPSH417_04525.
  7,8-Dihydroneopterin => 7,8-Dihydroxanthopterin. 7,8-Dihydroneopterin + Oxygen <=> 7,8-Dihydroxanthopterin + Formate + Glycolaldehyde (R11037, EC 1.13.11.81). Catalysed by 7,8-dihydroneopterin aldolase/epimerase/oxygenase: HPSH417_07370.
  7,8-Dihydroneopterin <=> 7,8-Dihydromonapterin (R11073, EC 5.1.99.8). Catalysed by 7,8-dihydroneopterin aldolase/epimerase/oxygenase: HPSH417_07370.
  Tetrahydrofolate <=> THF-L-glutamate. ATP + Tetrahydrofolate + L-Glutamate <=> ADP + Orthophosphate + THF-L-glutamate (R00942, EC 6.3.2.17). Catalysed by dihydrofolate synthase / folylpolyglutamate synthase: HPSH417_07845.
  Molybdoenzyme molybdenum cofactor => Guanylyl molybdenum cofactor. Molybdoenzyme molybdenum cofactor + GTP <=> Guanylyl molybdenum cofactor + Diphosphate (R11581, EC 2.7.7.77). Catalysed by molybdenum cofactor guanylyltransferase: HPSH417_03725.
  THF-polyglutamate <=> THF-polyglutamate. ATP + THF-polyglutamate(n) + L-Glutamate <=> ADP + Orthophosphate + THF-polyglutamate(n+1) (R04241, EC 6.3.2.17). Catalysed by dihydrofolate synthase / folylpolyglutamate synthase: HPSH417_07845.

Compounds on the reference map, across all species
GTP; Tetrahydrofolate; 5-Phospho-alpha-D-ribose 1-diphosphate; 4-Hydroxybenzoate; Chorismate; Glycolaldehyde; Dihydrobiopterin; Tetrahydrobiopterin; Dihydrofolate; Folate; 4-Aminobenzoate; Sepiapterin; Dihydropteroate; 5,6,7,8-Tetrahydromethanopterin; 6-(Hydroxymethyl)-7,8-dihydropterin; 2,5-Diamino-6-(5-phospho-D-ribosylamino)pyrimidin-4(3H)-one; Pyrimidodiazepine; 7,8-Dihydrobiopterin; THF-polyglutamate; 6-Pyruvoyltetrahydropterin; 6-Lactoyl-5,6,7,8-tetrahydropterin; 6-Hydroxymethyl-7,8-dihydropterin diphosphate; 7,8-Dihydroneopterin; 7,8-Dihydroneopterin 3'-triphosphate; Formamidopyrimidine nucleoside triphosphate; 2,5-Diaminopyrimidine nucleoside triphosphate; Molybdopterin; Dihydroneopterin phosphate; Neopterin; 7,8-Dihydromethanopterin; 2,5-Diamino-6-(5'-triphosphoryl-3',4'-trihydroxy-2'-oxopentyl)-amino-4-oxopyrimidine; Biopterin; THF-L-glutamate; 4-Amino-4-deoxychorismate; 4a-Hydroxytetrahydrobiopterin; 7-Cyano-7-carbaguanine; 7-Aminomethyl-7-carbaguanine; Molybdoenzyme molybdenum cofactor; Precursor Z; Tetrahydrosarcinapterin; Adenylated molybdopterin; Guanylyl molybdenum cofactor; 6-Carboxy-5,6,7,8-tetrahydropterin; 7-Carboxy-7-carbaguanine; L-threo-Tetrahydrobiopterin; 4-(beta-D-Ribofuranosyl)aniline 5'-phosphate; N-[(7,8-Dihydropterin-6-yl)methyl]-4-(beta-D-ribofuranosyl)aniline 5'-phosphate; 7,8-Dihydroneopterin 2'-phosphate; 7,8-Dihydroneopterin 2',3'-cyclic phosphate; 5,6,7,8-Tetrahydromonapterin; 7,8-Dihydromonapterin; 7,8-Dihydroxanthopterin; 7,8-Dihydromonapterin 3'-triphosphate; 4-(beta-D-Ribofuranosyl)phenol 5'-phosphate; (8S)-3',8-Cyclo-7,8-dihydroguanosine 5'-triphosphate; Cytidylyl molybdenum cofactor; Thio-molybdenum cofactor; 6-(1'-Hydroxy-2'-oxopropyl)-tetrahydropterin

Modules complete in this genome
  Molybdenum cofactor biosynthesis, GTP => molybdenum cofactor (M00880)
  PreQ1 biosynthesis, GTP => 7-Aminomethyl-7-deazaguanine (M00988)

Related pathways
  Purine metabolism; Benzoate degradation; Phenylalanine, tyrosine and tryptophan biosynthesis; One carbon pool by folate; Methane metabolism
